AGORA2 Escherichia coli DEC13D: Tetrahydrobiopterin metabolism
Organism: Escherichia coli DEC13D
3 reactions and 2 genes.

1. 6, 7-Dihydropteridine Reductase, EC 1.5.1.34
   6,7-dihydrobiopterin + H+ + NADH -> NAD+ + 5,6,7,8-tetrahydrobiopterin  (cytosol)
   Genes: BE23_RS20275
   MetaNetX MNXR97436

2. GTP Cyclohydrolase I, EC 3.5.4.16
   GTP + H2O -> 7,8-dihydroneopterin 3-triphosphate(4-) + Formate + H+  (cytosol)
   Genes: 868199.3.2441_1.peg
   Rhea 17476; KEGG R00424; MetaNetX MNXR100453

3. NADPH:6, 7-Dihydropteridine Oxidoreductase Ec:1.5.1.34
   6,7-dihydrobiopterin + H+ + NADPH -> NADP+ + 5,6,7,8-tetrahydrobiopterin  (cytosol)
   Genes: BE23_RS20275
   MetaNetX MNXR105334

Genes: BE23_RS20275, 868199.3.2441_1.peg